One subsystem of Pantoea_sp_A4 (RamanLab/Metabolic-Modelling-of-the-ISS-Microbiome), a genome-scale metabolic model of Pantoea sp. A4: 16 reactions.
The model file names no subsystems; reactions are grouped by the subsystem or pathway that their identifiers have in BiGG, VMH, KEGG or MetaCyc, so a group may be only a fragment of its pathway.

reaction | equation | compartment | EC | gene rule | PMID
D-glycero-beta-D-manno-heptose-7-phosphate aldose-ketose-isomerase | Sedoheptulose7-phosphate => D-Glycero-D-manno-heptose7-phosphate | cytosol | 5.3.1.28 | - | -
ATP:D-glycero-beta-D-manno-heptose 7-phosphate 1-phosphotransferase | ATP + D-Glycero-D-manno-heptose7-phosphate => H+ + ADP + D-Glycero-D-manno-heptose1-7-bisphosphate | cytosol | 2.7.1.167 | - | -
D-glycero-beta-D-manno-heptose 1,7-bisphosphate 7-phosphohydrolase | H2O + D-Glycero-D-manno-heptose1-7-bisphosphate => Phosphate + D-Glycero-D-manno-heptose1-phosphate | cytosol | 3.1.3.82 | - | -
ATP:D-glycero-beta-D-manno-heptose 1-phosphate adenylyltransferase | D-Glycero-D-manno-heptose1-phosphate + ATP => ADP-D-glycero-D-manno-heptose + PPi | cytosol | 2.7.7.70 | - | -
ADP-D-glycero-D-manno-heptose 6-epimerase | ADP-D-glycero-D-manno-heptose => ADP-L-glycero-D-manno-heptose | cytosol | 5.1.3.20 | - | -
(R)-3-Hydroxytetradecanoly-[acyl-carrier-protein]:UDP-N-acetyl-glucosamine 3-O-(3-hydroxytetradecanoyl)transferase | UDP-N-acetylglucosamine + HMA + H+ => ACP + UDP-3-O-(beta-hydroxymyristoyl)-N-acetylglucosamine | cytosol | 2.3.1.129 | - | -
UDP-3-O-[(3R)-3-hydroxymyristoyl]-N-acetylglucosamine amidohydrolase | UDP-3-O-(beta-hydroxymyristoyl)-N-acetylglucosamine + H2O => UDP-3-O-(beta-hydroxymyristoyl)-D-glucosamine + Acetate | cytosol | 3.5.1.108 | - | -
(3R)-3-hydroxymyristoyl-[acyl-carrier protein]:UDP-3-O-[(3R)-3-hydroxymyristoyl]-alpha-D-glucosamine N-acetyltransferase | UDP-3-O-(beta-hydroxymyristoyl)-D-glucosamine + HMA => UDP-2,3-bis(3-hydroxytetradecanoyl)glucosamine + ACP | cytosol | 2.3.1.191 | - | -
UDP-2,3-bis[(3R)-3-hydroxymyristoyl]-alpha-D-glucosamine 2,3-bis[(3R)-3-hydroxymyristoyl]-beta-D-glucosaminyl 1-phosphate phosphohydrolase | UDP-2,3-bis(3-hydroxytetradecanoyl)glucosamine + H2O => UMP + Lipid X + 2 H+ | cytosol | 3.6.1.54 | - | -
UDP-2,3-bis(3-hydroxytetradecanoyl)glucosamine:2,3-bis-(3-hydroxytetradecanoyl)-alpha-D-glucosaminyl-1-phosphate 2,3-bis(3-hydroxytetradecanoyl)-glucosaminyltransferase | Lipid X + UDP-2,3-bis(3-hydroxytetradecanoyl)glucosamine => UDP + Lipid A disaccharide | cytosol | 2.4.1.182 | - | -
ATP:2,3,2',3'-tetrakis(3-hydroxytetradecanoyl)-D-glucosaminyl-beta-D-1,6-glucosaminyl-alpha-phosphate 4-O'-phosphotransferase | Lipid A disaccharide + ATP => H+ + Lipid IV(A) + ADP | cytosol | 2.7.1.130 | - | -
CMP-3-deoxy-D-manno-oct-2-ulosonate:lipid IVA 3-deoxy-D-manno-oct-2-ulosonate transferase | CMP-KDO + Lipid IV(A) => H+ + KDO-lipid IV(A) + CMP | cytosol | 2.4.99.12 | - | -
CMP-3-deoxy-D-manno-oct-2-ulosonate:(KDO)-lipid IVA 3-deoxy-D-manno-oct-2-ulosonate transferase | CMP-KDO + KDO-lipid IV(A) => H+ + kdo2-lipid iva + CMP | cytosol | 2.4.99.13 | - | -
Endotoxin Synthesis (lauroyl transferase) | Dodecanoyl-ACP + kdo2-lipid iva => Lauroyl-KDO2-lipid IV(A) + ACP | cytosol | 2.3.1.-, 2.3.1.241 | - | -
Endotoxin Synthesis (myristoyl transferase) | Lauroyl-KDO2-lipid IV(A) + Myristoyl-ACP => kdo2-lipid a + ACP | cytosol | 2.3.1.- | - | -
CTP:3-deoxy-D-manno-octulosonate cytidylyltransferase | CTP + KDO => PPi + CMP-KDO + H+ | cytosol | 2.7.7.38 | - | -

Subsystem: Lipopolysaccharide biosynthesis